Threonine and Lysine Metabolism in an organism or community that the file does not name
Subsystem of NT5038 (franciscozorrilla/melanie_screen_GEMs), a genome-scale metabolic model of an organism or community that the file does not name. It holds 14 reactions and 12 genes.
The model file names no subsystems; reactions are grouped by the subsystem or pathway that their identifiers have in BiGG, VMH, KEGG or MetaCyc, so a group may be only a fragment of its pathway.

reaction | equation | compartment | EC | gene rule | PMID
ASPK: Aspartate kinase | L-Aspartate + ATP <=> 4-Phospho-L-aspartate + ADP | cytosol | 2.7.2.4 | NZ_LR793266_1_299 | -
ASAD: Aspartate-semialdehyde dehydrogenase | L-Aspartate 4-semialdehyde + NADP+ + Phosphate <=> 4-Phospho-L-aspartate + H+ + NADPH | cytosol | 1.2.1.11 | NZ_LR793266_1_1118 | -
ATHRDHr: L-allo-threonine dehydrogenase | L-Allo-threonine + NADP+ <=> L-2-Amino-3-oxobutanoate + H+ + NADPH | cytosol | 1.1.1.381 | NZ_LR793266_1_630 or NZ_LR793266_1_738 | -
HSDy: Homoserine dehydrogenase (NADPH) | L-Homoserine + NADP+ <=> L-Aspartate 4-semialdehyde + H+ + NADPH | cytosol | 1.1.1.3 | NZ_LR793266_1_381 | -
DHDPS: Dihydrodipicolinate synthase | L-Aspartate 4-semialdehyde + Pyruvate => 2,3-Dihydrodipicolinate + H+ + 2 H2O | cytosol | - | NZ_LR793266_1_1117 | -
DHDPRy: Dihydrodipicolinate reductase (NADPH) | 2,3-Dihydrodipicolinate + H+ + NADPH => NADP+ + 2,3,4,5-Tetrahydrodipicolinate | cytosol | 1.3.1.26 | NZ_LR793266_1_332 | -
THDPS: Tetrahydrodipicolinate succinylase | H2O + Succinyl-CoA + 2,3,4,5-Tetrahydrodipicolinate => CoA + N-Succinyl-2-L-amino-6-oxoheptanedioate | cytosol | 2.3.1.117 | NZ_LR793266_1_1730 | -
SDPTA: Succinyldiaminopimelate transaminase | 2-Oxoglutarate + N-Succinyl-LL-2,6-diaminoheptanedioate <=> L-Glutamate + N-Succinyl-2-L-amino-6-oxoheptanedioate | cytosol | 2.6.1.17 | - | -
HSK: Homoserine kinase | ATP + L-Homoserine => ADP + H+ + O-Phospho-L-homoserine | cytosol | 2.7.1.39 | NZ_LR793266_1_382 | -
THRS: Threonine synthase | H2O + O-Phospho-L-homoserine => Phosphate + L-Threonine | cytosol | 4.2.3.1 | NZ_LR793266_1_1771 | -
PTHRpp: Phospho-L-threonine phosphatase (periplasmic) | H2O + L-Threonine O-3-phosphate => Phosphate + L-Threonine | periplasm | 3.1.3 | - | -
SDPDS: Succinyl-diaminopimelate desuccinylase | H2O + N-Succinyl-LL-2,6-diaminoheptanedioate => LL-2,6-Diaminoheptanedioate + Succinate | cytosol | 3.5.1.18 | NZ_LR793266_1_840 | -
DAPE: Diaminopimelate epimerase | LL-2,6-Diaminoheptanedioate <=> Meso-2,6-Diaminoheptanedioate | cytosol | 5.1.1.7 | - | -
DAPDC: Diaminopimelate decarboxylase | Meso-2,6-Diaminoheptanedioate + H+ => CO2 + L-Lysine | cytosol | 4.1.1.20 | NZ_LR793266_1_198 | -